A KEGG organism pathway
Organism: Beijerinckiaceae bacterium RH AL1 (Prokaryotes > Bacteria > Alphaproteobacteria > unclassified Beijerinckiaceae)
Projected from a reference pathway through KEGG orthologs, so not all of it need apply to this organism.

Reactions
  Catechol => 2-Hydroxymuconate semialdehyde. Catechol + Oxygen <=> 2-Hydroxymuconate semialdehyde (R00816, EC 1.13.11.2). Catalysed by catechol 2,3-dioxygenase: RHAL1_02171.
  2-Hydroxymuconate <=> gamma-Oxalocrotonate (R03966, EC 5.3.2.6). Catalysed by 4-oxalocrotonate tautomerase: RHAL1_00517, yusQ (RHAL1_00698).
  4-Methylcatechol => 2-Hydroxy-5-methyl-cis,cis-muconic semialdehyde. 4-Methylcatechol + Oxygen <=> 2-Hydroxy-5-methyl-cis,cis-muconic semialdehyde (R05295, EC 1.13.11.2). Catalysed by catechol 2,3-dioxygenase: RHAL1_02171.
  2-Hydroxy-5-methyl-cis,cis-muconate <=> 2-Oxo-5-methyl-cis-muconate (R05389, EC 5.3.2.6). Catalysed by 4-oxalocrotonate tautomerase: RHAL1_00517, yusQ.
  4-Methylbenzyl alcohol => p-Tolualdehyde. 4-Methylbenzyl alcohol + NAD+ <=> p-Tolualdehyde + NADH + H+ (R05282, EC 1.1.1.90). Catalysed by aryl-alcohol dehydrogenase: RHAL1_02021.
  2-Methylbenzyl alcohol => 2-Methylbenzaldehyde. 2-Methylbenzyl alcohol + NAD+ <=> 2-Methylbenzaldehyde + NADH + H+ (R05348, EC 1.1.1.90). Catalysed by aryl-alcohol dehydrogenase: RHAL1_02021.
  3-Methylbenzyl alcohol => 3-Methylbenzaldehyde. 3-Methylbenzyl alcohol + NAD+ <=> 3-Methylbenzaldehyde + NADH + H+ (R05347, EC 1.1.1.90). Catalysed by aryl-alcohol dehydrogenase: RHAL1_02021.
  2-Oxo-2,3-dihydrofuran-5-acetate => 3-Oxoadipate. 2-Oxo-2,3-dihydrofuran-5-acetate + H2O <=> 3-Oxoadipate (R02991, EC 3.1.1.24). Catalysed by 3-oxoadipate enol-lactonase: RHAL1_00650.
  Benzyl alcohol => Benzaldehyde. Benzyl alcohol + NAD+ <=> Benzaldehyde + NADH + H+ (R01763, EC 1.1.1.90). Catalysed by aryl-alcohol dehydrogenase: RHAL1_02021.
  2-Carboxy-2,5-dihydro-5-oxofuran-2-acetate => 2-Oxo-2,3-dihydrofuran-5-acetate. 2-Carboxy-2,5-dihydro-5-oxofuran-2-acetate <=> 2-Oxo-2,3-dihydrofuran-5-acetate + CO2 (R03470, EC 4.1.1.44). Catalysed by 4-carboxymuconolactone decarboxylase: RHAL1_01541.
  2,3-Dihydroxytoluene => 2-Hydroxy-6-keto-2,4-heptadienoate. 2,3-Dihydroxytoluene + Oxygen <=> 2-Hydroxy-6-keto-2,4-heptadienoate (R04089, EC 1.13.11.2). Catalysed by catechol 2,3-dioxygenase: RHAL1_02171.
  epsilon-Caprolactone => 6-Hydroxyhexanoic acid. epsilon-Caprolactone + H2O <=> 6-Hydroxyhexanoic acid (R03751, EC 3.1.1.17). Catalysed by gluconolactonase: RHAL1_02841.
  3-Vinylcatechol => 2-Hydroxy-6-oxoocta-2,4,7-trienoate. 3-Vinylcatechol + Oxygen <=> 2-Hydroxy-6-oxoocta-2,4,7-trienoate (R05404, EC 1.13.11.2). Catalysed by catechol 2,3-dioxygenase: RHAL1_02171.
  1-Hydroxymethylnaphthalene => 1-Naphthaldehyde. 1-Hydroxymethylnaphthalene + NAD+ <=> 1-Naphthaldehyde + NADH + H+ (R06917, EC 1.1.1.1). Catalysed by S-(hydroxymethyl)glutathione dehydrogenase / alcohol dehydrogenase: frmA (RHAL1_03653).
  (2-Naphthyl)methanol => 2-Naphthaldehyde. (2-Naphthyl)methanol + NAD+ <=> 2-Naphthaldehyde + NADH + H+ (R06927, EC 1.1.1.1). Catalysed by S-(hydroxymethyl)glutathione dehydrogenase / alcohol dehydrogenase: frmA.

This pathway is Degradation of aromatic compounds - Beijerinckiaceae bacterium RH AL1.
KEGG pathway bbar01220
Class: Pathway map
